Primary bile acid biosynthesis in Bifidobacterium breve (strain ACS-071-V-Sch8b)
Subsystem of Path2Models BMID000000141922, a genome-scale metabolic model of Bifidobacterium breve (strain ACS-071-V-Sch8b). It holds 2 reactions and 1 gene.
The model assigns no subsystems; reactions are grouped by the KEGG pathway of their KEGG reaction, so a group may be only a fragment of its pathway. Arrows are two-way because the pipeline did not curate directions.

- glycocholate + H2O <-> glycine + cholate in the intracellular. Glycocholate amidohydrolase (EC 3.5.1.24), encoded by HMPREF9228_0895.
- H2O + Taurocholate <-> taurine + cholate in the intracellular. Taurocholate amidohydrolase (EC 3.5.1.24), encoded by HMPREF9228_0895.